De Novo Triacylglycerol Biosynthesis TG(15:0/16:1(9Z)/24:0) (SMP0088832, PW089851)

Organism: Rattus norvegicus
Category: Metabolic

Description
A triglyceride (TG, triacylglycerol, TAG, or triacylglyceride) is an ester derived from glycerol and three fatty acids. Triglycerides are the main constituents of body fat in humans and other animals, as well as vegetable fat. They are also present in the blood to enable the bidirectional transference of adipose fat and blood glucose from the liver, and are a major component of human skin oils (Wikipedia). De novo biosynthesis of triglycerides is also known as the phosphatidic acid pathway, and it is mainly associated with the liver and adipose tissue. All membrane-localized enzymes are coloured dark green in the image. First, dihydroxyacetone phosphate (or glycerone phosphate) from glycolysis is used by the cytosolic enzyme glycerol-3-phosphate dehydrogenase [NAD(+)] to synthesize sn-glycerol 3-phosphate. Second, the mitochondrial outer membrane enzyme glycerol-3-phosphate acyltransferase esterifies an acyl-group to the sn-1 position of sn-glycerol 3-phosphate to form 1-acyl-sn-glycerol 3-phosphate (lysophosphatidic acid or LPA). The next three steps are localized to the endoplasmic reticulum membrane. The enzyme 1-acyl-sn-glycerol-3-phosphate acyltransferase converts LPA into phosphatidic acid (1,2-diacyl-sn-glycerol 3-phosphate) by esterifying an acyl-group to the sn-2 position of the glycerol backbone. Next, magnesium-dependent phosphatidate phosphatase catalyzes the conversion of phosphatidic acid into diacylglycerol. Last, the enzyme diacylglycerol O-acyltransferase synthesizes triacylglycerol from diacylglycerol and a fatty acyl-CoA.

Reactions
1. NADH + Dihydroxyacetone phosphate + Hydrogen Ion => NAD + Glycerol 3-phosphate; enzyme: Glycerol-3-phosphate dehydrogenase [NAD(+)], cytoplasmic (Gpd1l)
2. Pentadecanoyl-CoA + Glycerol 3-phosphate => Coenzyme A + LPA(15:0/0:0); enzyme: Glycerol-3-phosphate acyltransferase 2, mitochondrial (Gpat2)
3. Transport: LPA(15:0/0:0) [Mitochondrial Outer Membrane] => LPA(15:0/0:0) [Endoplasmic Reticulum Membrane]
4. LPA(15:0/0:0) + Palmitoleyl-CoA => Coenzyme A + PA(15:0/16:1(9Z)); enzyme: 1-acylglycerol-3-phosphate O-acyltransferase 1
5. Water + PA(15:0/16:1(9Z)) => DG(15:0/16:1(9Z)/0:0) + Phosphate; enzyme: Lipin 2
6. Tetracosanoyl-CoA + DG(15:0/16:1(9Z)/0:0) => Coenzyme A + TG(15:0/16:1(9Z)/24:0); enzyme: Diacylglycerol O-acyltransferase (Dgat1)

Linked pathways
Glycolysis via Dihydroxyacetone phosphate

Proteins
Glycerol-3-phosphate dehydrogenase [NAD(+)] (Gpd1l, D3ZAP9); Glycerol-3-phosphate acyltransferase 2, mitochondrial (Gpat2, D3ZI76); 1-acylglycerol-3-phosphate O-acyltransferase 1; Lipin 2; Diacylglycerol O-acyltransferase 1 (Dgat1, Q9ERM3)

Metabolites
Coenzyme A; DG(15:0/16:1(9Z)/0:0); Dihydroxyacetone phosphate; Glycerol 3-phosphate; Hydrogen Ion; LPA(15:0/0:0); NAD; NADH; PA(15:0/16:1(9Z)); Palmitoleyl-CoA; Pentadecanoyl-CoA; Phosphate; TG(15:0/16:1(9Z)/24:0); Tetracosanoyl-CoA; Water